L-tryptophan degradation IV (via indole-3-lactate) in an organism or community that the file does not name
Subsystem of GCA_000020225.1 (dienerlab/2026_strain_course), a genome-scale metabolic model of an organism or community that the file does not name. It holds 16 reactions and 4 genes.

1. L-Aspartate:2-oxoglutarate aminotransferase (rxn00260_c0), EC 2.6.1.1, 2.6.1.57, 2.6.1.27
   2-Oxoglutarate + L-Aspartate <-> Oxaloacetate + L-Glutamate  (cytosol)
   Genes: CP001071_1_1592 or CP001071_1_1781 or CP001071_1_2148

2. L-Tryptophan:2-oxoglutarate aminotransferase (rxn00483_c0), EC 2.6.1.1, 2.6.1.57, 2.6.1.27
   2-Oxoglutarate + L-Tryptophan <-> L-Glutamate + Indolepyruvate  (cytosol)
   Genes: CP001071_1_1592 or CP001071_1_1781 or CP001071_1_2148

3. L-Phenylalanine:2-oxoglutarate aminotransferase (rxn00493_c0), EC 2.6.1.1, 2.6.1.57, 2.6.1.27
   2-Oxoglutarate + L-Phenylalanine <-> L-Glutamate + Phenylpyruvate  (cytosol)
   Genes: CP001071_1_1592 or CP001071_1_1781 or CP001071_1_2148

4. L-Tyrosine:2-oxoglutarate aminotransferase (rxn00527_c0), EC 2.6.1.1, 2.6.1.57, 2.6.1.27
   2-Oxoglutarate + L-Tyrosine <-> L-Glutamate + p-hydroxyphenylpyruvate  (cytosol)
   Genes: CP001071_1_1592 or CP001071_1_1781 or CP001071_1_2148

5. L-Cysteine:2-oxoglutarate aminotransferase (rxn00647_c0), EC 2.6.1.1, 2.6.1.57, 2.6.1.27
   2-Oxoglutarate + L-Cysteine <-> L-Glutamate + Mercaptopyruvate  (cytosol)
   Genes: CP001071_1_1592 or CP001071_1_1781 or CP001071_1_2148

6. L-Cysteate:2-oxoglutarate aminotransferase (rxn01757_c0), EC 2.6.1.1, 2.6.1.57, 2.6.1.27
   2-Oxoglutarate + L-Cysteate <-> L-Glutamate + 3-Sulfopyruvate  (cytosol)
   Genes: CP001071_1_1592 or CP001071_1_1781 or CP001071_1_2148

7. 3-Sulfino-L-alanine:2-oxoglutarate aminotransferase (rxn01906_c0), EC 2.6.1.1, 2.6.1.57, 2.6.1.27
   2-Oxoglutarate + 3-Sulfinoalanine <-> L-Glutamate + 3-Sulfinopyruvate  (cytosol)
   Genes: CP001071_1_1592 or CP001071_1_1781 or CP001071_1_2148

8. 5-Hydroxy-L-tryptophan:2-oxoglutarate aminotransferase (rxn01947_c0), EC 2.6.1.1, 2.6.1.57, 2.6.1.27
   2-Oxoglutarate + 5-Hydroxy-L-tryptophan <-> L-Glutamate + 5-Hydroxyindolepyruvate  (cytosol)
   Genes: CP001071_1_1592 or CP001071_1_1781 or CP001071_1_2148

9. L-erythro-4-Hydroxyglutamate:2-oxoglutarate aminotransferase (rxn15507_c0), EC 2.6.1.1, 2.6.1.57, 2.6.1.27
   2-Oxoglutarate + (2S,4R)-2-amino-4-hydroxypentanedioate <-> L-Glutamate + (2R)-2-hydroxy-4-oxopentanedioate  (cytosol)
   Genes: CP001071_1_1592 or CP001071_1_1781 or CP001071_1_2148

10. 4-hydroxyphenyllactate:NAD+ oxidoreductase (rxn02392_c0), EC 1.1.1.110
   NAD + HPL <-> H+ + NADH + p-hydroxyphenylpyruvate  (cytosol)
   Genes: CP001071_1_776

11. (R)-3-(4-hydroxyphenyl)lactate:NAD+ 2-oxidoreductase (rxn02393_c0), EC 1.1.1.110
   NAD + (R)-3-(4-Hydroxyphenyl)lactate <-> H+ + NADH + p-hydroxyphenylpyruvate  (cytosol)
   Genes: CP001071_1_776

12. 4-Hydroxyphenyllactate:NADP+ oxidoreductase (rxn02394_c0), EC 1.1.1.110
   NADP + HPL <-> H+ + NADPH + p-hydroxyphenylpyruvate  (cytosol)
   Genes: CP001071_1_776

13. (R)-3-(4-hydroxyphenyl)lactate:NADP+ 2-oxidoreductase (rxn02395_c0), EC 1.1.1.110
   NADP + (R)-3-(4-Hydroxyphenyl)lactate <-> H+ + NADPH + p-hydroxyphenylpyruvate  (cytosol)
   Genes: CP001071_1_776

14. Phenyllactate:NAD+ oxidoreductase (rxn00997_c0), EC 1.1.1.110
   NAD + PLCT <-> H+ + NADH + Phenylpyruvate  (cytosol)
   Genes: CP001071_1_776

15. Phenyllactate:NADP+ oxidoreductase (rxn00998_c0), EC 1.1.1.110
   NADP + PLCT <-> H+ + NADPH + Phenylpyruvate  (cytosol)
   Genes: CP001071_1_776

16. Indolelactate:NAD+ oxidoreductase (rxn01447_c0), EC 1.1.1.110
   NAD + Indolelactate <-> H+ + NADH + Indolepyruvate  (cytosol)
   Genes: CP001071_1_776

Genes: CP001071_1_1592, CP001071_1_1781, CP001071_1_2148, CP001071_1_776